Cardiolipin Biosynthesis CL(16:0/i-18:0/21:0/i-24:0) (SMP0283284)

Organism: Mus musculus
Category: Metabolite Pathway / Metabolic

Description
Cardiolipin (CL) is an important component of the inner mitochondrial membrane where it constitutes about 20% of the total lipid composition. It is essential for the optimal function of numerous enzymes that are involved in mitochondrial energy metabolism (Wikipedia). Cardiolipin biosynthesis occurs mainly in the mitochondria, but there also exists an alternative synthesis route for CDP-diacylglycerol that takes place in the endoplasmic reticulum. This second route may supplement this pathway. All membrane-localized enzymes are coloured dark green in the image. First, dihydroxyacetone phosphate (or glycerone phosphate) from glycolysis is used by the cytosolic enzyme glycerol-3-phosphate dehydrogenase [NAD(+)] to synthesize sn-glycerol 3-phosphate. Second, the mitochondrial outer membrane enzyme glycerol-3-phosphate acyltransferase esterifies an acyl-group to the sn-1 position of sn-glycerol 3-phosphate to form 1-acyl-sn-glycerol 3-phosphate (lysophosphatidic acid or LPA). Third, the enzyme 1-acyl-sn-glycerol-3-phosphate acyltransferase converts LPA into phosphatidic acid (PA or 1,2-diacyl-sn-glycerol 3-phosphate) by esterifying an acyl-group to the sn-2 position of the glycerol backbone. PA is then transferred to the inner mitochondrial membrane to continue cardiolipin synthesis. Fourth, magnesium-dependent phosphatidate cytidylyltransferase catalyzes the conversion of PA into CDP-diacylglycerol. Fifth, CDP-diacylglycerol--glycerol-3-phosphate 3-phosphatidyltransferase synthesizes phosphatidylglycerophosphate (PGP). Sixth, phosphatidylglycerophosphatase and protein-tyrosine phosphatase dephosphorylates PGP to form phosphatidylglycerol (PG). Last, cardiolipin synthase catalyzes the synthesis of cardiolipin by transferring a phosphatidyl group from a second CDP-diacylglycerol to PG. It requires a divalent metal cation cofactor.

References
PMID 3027100, PMID 3755721, PMID 3015943, PMID 1721057, PMID 16682971, PMID 16141072